AGORA2 Escherichia coli DEC12A: Nucleotide interconversion
Organism: Escherichia coli DEC12A
86 reactions and 74 genes.

1. 2,3-Cyclic UMP 3-nucleotidohydrolase (23PDE2), EC 3.1.4.16
   2,3-cyclic UMP(1-) + H2O => 3-UMP(2-) + H+  (cytosol)
   Genes: BE86_RS01975
   MetaNetX MNXR34

2. 2,3-Cyclic CMP 3-nucleotidohydrolase (23PDE4), EC 3.1.4.16
   2,3-Cyclic CMP + H2O => 3-cmp + H+  (cytosol)
   Genes: BE86_RS01975
   MetaNetX MNXR35

3. 2,3-Cyclic AMP 3-nucleotidohydrolase (23PDE7), EC 3.1.4.16
   2,3-Cyclic AMP + H2O => 3-AMP(2-) + H+  (cytosol)
   Genes: BE86_RS01975
   MetaNetX MNXR36

4. 2,3-Cyclic GMP 3-nucleotidohydrolase (23PDE9), EC 3.1.4.16
   2,3-Cyclic GMP + H2O => 3-GMP + H+  (cytosol)
   Genes: BE86_RS01975
   MetaNetX MNXR37

5. Adenylate Kinase (ADK1), EC 2.7.4.3
   AMP + ATP <=> 2 ADP  (cytosol)
   Genes: 868191.3.620_17.peg
   Rhea 12976; KEGG R00127; MetaNetX MNXR95450

6. Adentylate Kinase (GTP) (ADK3), EC 2.7.4.10, 2.7.4.4
   AMP + GTP <=> ADP + GDP  (cytosol)
   Genes: 868191.3.620_17.peg
   MetaNetX MNXR95452

7. Adenylate Cyclase (ADNCYC), EC 4.6.1.1
   ATP => 3,5-cyclic AMP(1-) + Diphosphate  (cytosol)
   Genes: (BE86_RS04570 or WP_000281680.1 or BE86_RS08375) or (WP_000281680.1 or BE86_RS04570 or BE86_RS08375)
   Rhea 15392; KEGG R00089; MetaNetX MNXR95444

8. 3, 5-Cyclic-Nucleotide Phosphodiesterase (PDE1), EC 3.1.4.17, 3.1.4.53
   3,5-cyclic AMP(1-) + H2O => AMP + H+  (cytosol)
   Genes: BE86_RS08470
   Rhea 25280; KEGG R00191; MetaNetX MNXR95886

9. ADPribose Diphosphatase (ADPRDP), EC 3.6.1.13
   ADPribose + H2O => AMP + 2 H+ + alpha-D-Ribose 5-phosphate  (cytosol)
   Genes: WP_000917117.1 or BE86_RS08460
   MetaNetX MNXR95480

10. AMP nucleosidase (AMPN), EC 3.2.2.4
   AMP + H2O => Adenine + alpha-D-Ribose 5-phosphate  (cytosol)
   Genes: WP_001060244.1 or BE86_RS14170
   MetaNetX MNXR68363

11. adenine deaminase (ADD), EC 3.5.4.2
   Adenine + H2O + H+ => Hypoxanthine + Ammonium  (cytosol)
   Genes: BE86_RS05245 or WP_001065693.1
   Rhea 23691; KEGG R01244; MetaNetX MNXR95443

12. hypoxanthine dehydrogenase (HXAND), EC 1.17.1.4
   H2O + Hypoxanthine + NAD+ => H+ + NADH + Xanthine  (cytosol)
   Genes: BE86_RS22885 or BE86_RS09500 or BE86_RS09495 or BE86_RS09490
   Rhea 24673; KEGG R01768; MetaNetX MNXR100747

13. Purine-Nucleoside Phosphorylase (Xanthosine) (PUNP7), EC 2.4.2.-, 2.4.2.1
   phosphate + xanthosine <=> alpha-D-Ribose 1-phosphate + Xanthine  (cytosol)
   Genes: BE86_RS24330 or BE86_RS11660 or (WP_000084573.1 or WP_000224877.1)
   Rhea 27641; KEGG R02297; MetaNetX MNXR103349

14. Purine-Nucleoside Phosphorylase (Adenosine) (PUNP1), EC 2.4.2.1
   Adenosine + phosphate <=> Adenine + alpha-D-Ribose 1-phosphate  (cytosol)
   Genes: BE86_RS24330 or BE86_RS11660 or (WP_000224877.1 or WP_000084573.1)
   Rhea 27645; KEGG R01561; MetaNetX MNXR103343

15. Ap4A hydrolase (AP4AH), EC 3.6.1.41
   P(1),P(4)-bis(5-adenosyl) tetraphosphate(4-) + H2O => 2 ADP + 2 H+  (cytosol)
   Genes: BE86_RS24015
   MetaNetX MNXR734

16. 3, 5-Bisphosphate Nucleotidase (BPNT), EC 3.1.3.7, 3.1.3.97
   H2O + adenosine 3,5-bismonophosphate(4-) => AMP + phosphate  (cytosol)
   Genes: BE86_RS01970
   Rhea 10043; KEGG R00188; MetaNetX MNXR96321

17. 3,5-Cyclic-nucleotide 5-nucleotidohydrolase (CNNH)
   3,5-Cyclic nucleotide + H2O <=> Nucleoside 5-phosphate  (cytosol)
   Genes: BE86_RS08470

18. ATPcytidine 5-Phosphotransferase (CYTDK1), EC 2.7.1.213, 2.7.1.48
   ATP + Cytidine => ADP + CMP + H+  (cytosol)
   Genes: BE86_RS13730 or WP_001295424.1 or (WP_000808376.1 or BE86_RS09875)
   Rhea 24677; KEGG R00513; MetaNetX MNXR97041

19. cytidine kinase (GTP) (CYTDK2), EC 2.7.1.213, 2.7.1.48
   Cytidine + GTP => CMP + GDP + H+  (cytosol)
   Genes: BE86_RS13730 or WP_001295424.1 or (WP_000808376.1 or BE86_RS09875)
   Rhea 28165; KEGG R00517; MetaNetX MNXR97042

20. Cytidylate Kinase (CMP) (CYTK1), EC 2.7.4.14, 2.7.4.25
   ATP + CMP <=> ADP + CDP  (cytosol)
   Genes: WP_000125016.1 or BE86_RS19800
   Rhea 11603; KEGG R00512; MetaNetX MNXR97047

21. adenylate kinase (CTP) (ADK5)
   AMP + CTP <=> ADP + CDP  (cytosol)
   Genes: 868191.3.620_17.peg

22. Nucleoside-Diphosphate Kinase (ATP:CDP) (NDPK3), EC 2.7.4.6
   ATP + CDP <=> ADP + CTP  (cytosol)
   Genes: BE86_RS11155 or WP_000963837.1
   Rhea 25240; KEGG R00570; MetaNetX MNXR101936

23. dCTP deaminase (DCTPD2), EC 3.5.4.13
   CTP + H2O + H+ => Ammonium + UTP  (cytosol)
   Genes: BE86_RS13735 or WP_001234767.1
   MetaNetX MNXR82167

24. CTP Synthase (NH3) (CTPS1), EC 6.3.4.2
   ATP + Ammonium + UTP => ADP + CTP + 2 H+ + phosphate  (cytosol)
   Genes: BE86_RS09980 or (BE86_RS07685 or WP_000207683.1)
   Rhea 16600; KEGG R00571; MetaNetX MNXR96944

25. ribonucleoside-triphosphate reductase (CTP) (RNTR3), EC 1.17.4.2
   CTP + Reduced thioredoxin => dCTP + H2O + Oxidized thioredoxin  (cytosol)
   Genes: BE86_RS01865
   KEGG R02022; MetaNetX MNXR104076

26. adenylate kinase (dCTP) (ADK8)
   AMP + dCTP <=> ADP + dCDP  (cytosol)
   Genes: 868191.3.620_17.peg

27. Cytidylate Kinase (dCMP) (CYTK2), EC 2.7.4.13, 2.7.4.14, 2.7.4.25
   ATP + dCMP <=> ADP + dCDP  (cytosol)
   Genes: BE86_RS19800 or WP_000125016.1
   Rhea 25097; KEGG R01665; MetaNetX MNXR97053

28. Nucleoside-Diphosphate Kinase (ATP:dCDP) (NDPK7), EC 2.7.4.6
   ATP + dCDP <=> ADP + dCTP  (cytosol)
   Genes: BE86_RS11155 or WP_000963837.1
   Rhea 27681; KEGG R02326; MetaNetX MNXR101939

29. dCTP deaminase (DCTPD), EC 3.5.4.13
   dCTP + H2O + H+ => dUTP + Ammonium  (cytosol)
   Genes: WP_001234767.1 or BE86_RS13735
   Rhea 22683; KEGG R02325; MetaNetX MNXR97201

30. adenylate kinase (dUTP) (ADK11)
   AMP + dUTP <=> ADP + dUDP  (cytosol)
   Genes: 868191.3.620_17.peg

31. Nucleoside-Diphosphate Kinase (ATP:dUDP) (NDPK6), EC 2.7.4.6
   ATP + dUDP <=> ADP + dUTP  (cytosol)
   Genes: BE86_RS11155 or WP_000963837.1
   Rhea 28585; KEGG R02331; MetaNetX MNXR101938

32. ATP:dUMP Phosphotransferase (URIDK3), EC 3.2.1.18
   ATP + dUMP <=> ADP + dUDP  (cytosol)
   Genes: BE86_RS05350 or BE86_RS02735 or WP_001295237.1
   MetaNetX MNXR70065

33. UTPcytidine 5-phosphotransferase (CYTDK4), EC 2.7.1.48
   Cytidine + UTP => CMP + H+ + UDP  (cytosol)
   Genes: BE86_RS13730 or WP_001295424.1 or (WP_000808376.1 or BE86_RS09875)
   MetaNetX MNXR73672

34. Nucleoside-Diphosphate Kinase (ATP:UDP) (NDPK2), EC 2.7.4.6
   ATP + UDP <=> ADP + UTP  (cytosol)
   Genes: 868191.3.3014_16.peg
   Rhea 25101; KEGG R00156; MetaNetX MNXR101935

35. ribonucleoside-triphosphate reductase (UTP) (RNTR4), EC 1.17.4.2
   Reduced thioredoxin + UTP => dUTP + H2O + Oxidized thioredoxin  (cytosol)
   Genes: BE86_RS01865
   KEGG R02023; MetaNetX MNXR104079

36. Uridine triphosphate:AMP phosphotransferase (UTPATPT), EC 2.7.4.10
   AMP + UTP <=> ADP + UDP  (cytosol)
   Genes: 868191.3.620_17.peg
   MetaNetX MNXR73615

37. Ribonucleoside-Diphosphate Reductase (CDP) (RNDR3), EC 1.17.4.1
   CDP + Reduced thioredoxin => dCDP + H2O + Oxidized thioredoxin  (cytosol)
   Genes: BE86_RS12480 or (BE86_RS10495 and BE86_RS10505 and BE86_RS10500) or BE86_RS12485
   KEGG R02024; MetaNetX MNXR104064

38. Deoxyguanylate Kinase (dGMP:ATP) (DGK1), EC 2.7.4.12, 2.7.4.13, 2.7.4.8
   ATP + dGMP <=> ADP + dGDP  (cytosol)
   Genes: (BE86_RS05350 or BE86_RS02735 or WP_001295237.1) or (BE86_RS02735 or BE86_RS05350 or WP_001295237.1)
   Rhea 12700; KEGG R02090; MetaNetX MNXR97320

39. adenylate kinase (dGTP) (ADK9)
   AMP + dGTP <=> ADP + dGDP  (cytosol)
   Genes: 868191.3.620_17.peg

40. Nucleoside-Diphosphate Kinase (ATP:dGDP) (NDPK5), EC 2.7.4.6
   ATP + dGDP <=> ADP + dGTP  (cytosol)
   Genes: BE86_RS11155 or WP_000963837.1
   Rhea 27693; KEGG R01857; MetaNetX MNXR96118

41. Nucleoside triphosphate tripolyhydrolase (NTPTP1), EC 3.1.5.1
   dGTP + H2O => Deoxyguanosine + triphosphate(5-)  (cytosol)
   Genes: WP_000057094.1
   MetaNetX MNXR69563

42. adenylate kinase (Inorganic triphosphate) (ADK2), EC 2.7.4.3
   AMP + triphosphate(5-) <=> ADP + Diphosphate  (cytosol)
   Genes: WP_001220233.1 or BE86_RS21965
   MetaNetX MNXR480

43. Deoxyuridine Kinase (ATP:Deoxyuridine) (DURIK1), EC 2.7.1.145, 2.7.1.21
   ATP + Deoxyuridine => ADP + dUMP + H+  (cytosol)
   Genes: (WP_000068079.1 or BE86_RS18095) or WP_001173673.1
   Rhea 28209; KEGG R02099; MetaNetX MNXR97817

44. Thymidylate Synthase (TMDS), EC 2.1.1.45
   dUMP + 5,10-Methylenetetrahydrofolate => 7,8-Dihydrofolate + dTMP  (cytosol)
   Genes: 868191.3.3341_20.peg
   KEGG R02101; MetaNetX MNXR104889

45. DTMP Kinase (DTMPK), EC 2.7.4.12, 2.7.4.13, 2.7.4.9
   ATP + dTMP => ADP + dTDP  (cytosol)
   Genes: BE86_RS18840 or WP_001257000.1
   Rhea 13520; KEGG R02094; MetaNetX MNXR97804

46. adenylate kinase (dTTP) (ADK10)
   AMP + dTTP <=> ADP + dTDP  (cytosol)
   Genes: 868191.3.620_17.peg

47. Nucleoside-Diphosphate Kinase (ATP:dTDP) (NDPK4), EC 2.7.4.6
   ATP + dTDP <=> ADP + dTTP  (cytosol)
   Genes: BE86_RS11155 or WP_000963837.1
   Rhea 27685; KEGG R02093; MetaNetX MNXR101937

48. Deoxyuridine Phosphorylase (DURIPP), EC 2.4.2.1, 2.4.2.2, 2.4.2.3, 2.4.2.4
   Deoxyuridine + phosphate <=> 2-Deoxy-D-ribose 1-phosphate + uracil  (cytosol)
   Genes: BE86_RS24330 or (WP_000084573.1 or WP_000224877.1)
   Rhea 22827; KEGG R02484; MetaNetX MNXR97818

49. guanosine-5-triphosphate,3-diphosphate diphosphatase (GTPDPDP), EC 3.6.1.40
   Guanosine 3-diphosphate 5-triphosphate + H2O => H+ + phosphate + Guanosine 3,5-bis(diphosphate)  (cytosol)
   Genes: WP_001299253.1 or BE86_RS04710
   MetaNetX MNXR69191

50. guanosine-3,5-bis(diphosphate) 3-diphosphatase (PPGPPDP), EC 3.1.7.2
   H2O + Guanosine 3,5-bis(diphosphate) => GDP + Diphosphate  (cytosol)
   Genes: BE86_RS09965 or BE86_RS05340
   MetaNetX MNXR69771

51. Inosine hydrolase (INSH), EC 3.2.2.8
   H2O + Inosine => Hypoxanthine + D-ribose  (cytosol)
   Genes: BE86_RS12810 or BE86_RS24120
   MetaNetX MNXR69281

52. Nucleoside-Diphosphate Kinase (ATP:GDP) (NDPK1), EC 2.7.4.6
   ATP + GDP <=> ADP + GTP  (cytosol)
   Genes: BE86_RS11155 or WP_000963837.1
   Rhea 27689; KEGG R00330; MetaNetX MNXR96119

53. Nucleoside-Diphosphate Kinase (ATP:DIDP) (NDPK10), EC 2.7.4.6
   ATP + dIDP <=> ADP + dITP(4-)  (cytosol)
   Genes: WP_000963837.1
   Rhea 30942; KEGG R03530; MetaNetX MNXR101934

54. ATP:nucleoside-phosphate phosphotransferase (NPPH)
   ATP + Nucleoside phosphate <=> ADP + Nucleoside diphosphate  (cytosol)
   Genes: WP_001295237.1 or BE86_RS02735 or BE86_RS05350

55. 5-Nucleotidase (dAMP) (NTD6), EC 3.1.3.5, 3.1.3.89
   dAMP(2-) + H2O => 2-deoxyadenosine + phosphate  (cytosol)
   Genes: BE86_RS21935
   Rhea 29374; KEGG R02088; MetaNetX MNXR102036

56. Deoxyadenosine Deaminase (DADA), EC 3.5.4.4
   2-deoxyadenosine + H2O + H+ => Deoxyinosine + Ammonium  (cytosol)
   Genes: WP_000567490.1 or BE86_RS16385
   Rhea 28193; KEGG R02556; MetaNetX MNXR97076

57. 5-Nucleotidase (AMP) (NTD7), EC 3.1.3.5
   AMP + H2O => Adenosine + phosphate  (cytosol)
   Genes: BE86_RS21935
   Rhea 29378; KEGG R00183; MetaNetX MNXR102037

58. Adenosine Kinase (ADNK1), EC 2.7.1.20, 2.7.1.74
   Adenosine + ATP => ADP + AMP + H+  (cytosol)
   Genes: WP_001269519.1 or BE86_RS23765
   Rhea 20827; KEGG R00185; MetaNetX MNXR95456

59. 5-Nucleotidase (dGMP) (NTD8), EC 3.1.3.5, 3.1.3.89
   dGMP + H2O => Deoxyguanosine + phosphate  (cytosol)
   Genes: BE86_RS21935
   Rhea 29382; KEGG R01968; MetaNetX MNXR102038

60. 3, 5-Cyclic-Nucleotide Phosphodiesterase (PDE4), EC 3.1.4.17, 3.1.4.35
   3,5-cyclic GMP(1-) + H2O => GMP + H+  (cytosol)
   Genes: BE86_RS08470
   Rhea 16960; KEGG R01234; MetaNetX MNXR100078

61. Guanylate Kinase (GMP:ATP) (GK1), EC 2.7.4.8
   ATP + GMP <=> ADP + GDP  (cytosol)
   Genes: (WP_001295237.1 or BE86_RS02735 or BE86_RS05350) or (BE86_RS02735 or BE86_RS05350 or WP_001295237.1)
   Rhea 20783; KEGG R00332; MetaNetX MNXR100144

62. guanylate kinase (GMPdATP) (GK2), EC 2.7.4.8
   dATP + GMP <=> dADP + GDP  (cytosol)
   Genes: BE86_RS02735 or BE86_RS05350 or WP_001295237.1
   MetaNetX MNXR69139

63. adenylate kinase (dATP) (ADK7)
   AMP + dATP <=> ADP + dADP  (cytosol)
   Genes: 868191.3.620_17.peg

64. Nucleoside-Diphosphate Kinase (ATP:dADP) (NDPK8), EC 2.7.4.6
   ATP + dADP <=> ADP + dATP  (cytosol)
   Genes: BE86_RS11155 or WP_000963837.1
   Rhea 27677; KEGG R01137; MetaNetX MNXR101940

65. ATP:AMP Phosphotransferase Ec:2.7.4.11 (r0345)
   ATP + dAMP(2-) <=> ADP + dADP  (cytosol)
   Genes: WP_001220233.1 or BE86_RS21965
   MetaNetX MNXR68634

66. GMP Reductase (GMPR), EC 1.7.1.7
   GMP + 2 H+ + NADPH => IMP + NADP+ + Ammonium  (cytosol)
   Genes: 868191.3.224.peg
   Rhea 17188; KEGG R01134; MetaNetX MNXR100382

67. Adenylosuccinate Synthase (ADSS), EC 6.3.4.4
   L-aspartate + GTP + IMP => N6-(1,2-Dicarboxyethyl)-AMP + GDP + 2 H+ + phosphate  (cytosol)
   Genes: 868191.3.4973.peg
   Rhea 15756; KEGG R01135; MetaNetX MNXR95495

68. IMP Dehydrogenase (IMPD), EC 1.1.1.205
   H2O + IMP + NAD+ => H+ + NADH + Xanthosine 5-phosphate  (cytosol)
   Genes: 868191.3.3002_19.peg
   Rhea 11711; KEGG R01130; MetaNetX MNXR100830

69. GMP Synthase (GMPS2), EC 6.3.5.2
   ATP + L-glutamine + H2O + Xanthosine 5-phosphate => AMP + L-glutamate + GMP + 2 H+ + Diphosphate  (cytosol)
   Genes: 868191.3.3003_17.peg
   Rhea 11683; KEGG R01231; MetaNetX MNXR100384

70. 5-Nucleotidase (GMP) (NTD9), EC 3.1.3.5
   GMP + H2O => Guanosine + phosphate  (cytosol)
   Genes: BE86_RS21935
   Rhea 27717; KEGG R01227; MetaNetX MNXR100381

71. Guanosine ribohydrolase (GNNUC), EC 3.2.2.1
   Guanosine + H2O => Guanine + D-ribose  (cytosol)
   Genes: BE86_RS24120 or BE86_RS12810
   MetaNetX MNXR69180

72. guanosine kinase (GSNK), EC 2.7.1.73
   ATP + Guanosine => ADP + GMP + H+  (cytosol)
   Genes: BE86_RS21950
   MetaNetX MNXR2817

73. Guanosine Aminohydrolase (r1384), EC 3.5.4.15
   Guanosine + H2O + H+ <=> Ammonium + xanthosine  (cytosol)
   Genes: BE86_RS14010
   KEGG R02145; MetaNetX MNXR105466

74. Xanthosine hydrolase (XTSNH), EC 3.2.2.8
   H2O + xanthosine => D-ribose + Xanthine  (cytosol)
   Genes: BE86_RS12810 or BE86_RS24120
   MetaNetX MNXR70077

75. 5-Nucleotidase (XMP) (NTD10), EC 3.1.3.5
   H2O + Xanthosine 5-phosphate => phosphate + xanthosine  (cytosol)
   Genes: BE86_RS21935
   Rhea 28533; KEGG R02719; MetaNetX MNXR102029

76. Ribonucleoside-Diphosphate Reductase (ADP) (RNDR1), EC 1.17.4.1
   ADP + Reduced thioredoxin => dADP + H2O + Oxidized thioredoxin  (cytosol)
   Genes: BE86_RS12480 or (BE86_RS10495 and BE86_RS10505 and BE86_RS10500) or BE86_RS12485
   KEGG R02017; MetaNetX MNXR104060

77. Ribonucleoside-Diphosphate Reductase (GDP) (RNDR2), EC 1.17.4.1
   GDP + Reduced thioredoxin => dGDP + H2O + Oxidized thioredoxin  (cytosol)
   Genes: BE86_RS12480 or (BE86_RS10500 and BE86_RS10505 and BE86_RS10495) or BE86_RS12485
   KEGG R02019; MetaNetX MNXR104062

78. Ribonucleoside-Diphosphate Reductase (UDP) (RNDR4), EC 1.17.4.1
   Reduced thioredoxin + UDP => dUDP + H2O + Oxidized thioredoxin  (cytosol)
   Genes: BE86_RS12480 or (BE86_RS10495 and BE86_RS10505 and BE86_RS10500) or BE86_RS12485
   KEGG R02018; MetaNetX MNXR104066

79. ribonucleoside-triphosphate reductase (ATP) (RNTR1), EC 1.17.4.2
   ATP + Reduced thioredoxin => dATP + H2O + Oxidized thioredoxin  (cytosol)
   Genes: BE86_RS01865
   KEGG R02014; MetaNetX MNXR104070

80. ribonucleoside-triphosphate reductase (GTP) (RNTR2), EC 1.17.4.2
   GTP + Reduced thioredoxin => dGTP + H2O + Oxidized thioredoxin  (cytosol)
   Genes: BE86_RS01865
   KEGG R02020; MetaNetX MNXR104073

81. Sulfate Adenylyltransferase (SADT), EC 2.7.7.4
   ATP + H+ + sulfate => 5-adenylyl sulfate(2-) + Diphosphate  (cytosol)
   Genes: 868191.3.3232_9.peg or 868191.3.3233_10.peg
   KEGG R00529; MetaNetX MNXR104240

82. Adenylyl-Sulfate Kinase (ADSK), EC 2.7.1.25
   5-adenylyl sulfate(2-) + ATP => ADP + H+ + Phosphoadenosine phosphosulfate  (cytosol)
   Genes: 868191.3.3231.peg
   Rhea 24155; KEGG R00509; MetaNetX MNXR95159

83. Thymidine Kinase (ATP:Thymidine) (TMDK1), EC 2.7.1.145, 2.7.1.21
   ATP + Thymidine => ADP + dTMP + H+  (cytosol)
   Genes: (WP_000068079.1 or BE86_RS18095) or WP_001173673.1
   KEGG R01567; MetaNetX MNXR104885

84. UMP Kinase (UMPK), EC 2.7.4.14, 2.7.4.22, 2.7.4.4
   ATP + UMP <=> ADP + UDP  (cytosol)
   Genes: (BE86_RS21965 or WP_001220233.1) or (WP_001295237.1 or BE86_RS05350 or BE86_RS02735)
   KEGG R00158; MetaNetX MNXR105118

85. ITPcytidine 5-phosphotransferase (CYTDK3), EC 2.7.4.14
   Cytidine + ITP(3-) => CMP + H+ + IDP(3-)  (cytosol)
   Genes: (WP_000125016.1 or BE86_RS19800) or (WP_000808376.1 or BE86_RS09875)
   MetaNetX MNXR73711

86. Nucleoside-Diphosphate Kinase (ATP:IDP) (NDPK9), EC 2.7.4.6
   ATP + IDP(3-) <=> ADP + ITP(3-)  (cytosol)
   Genes: BE86_RS11155 or WP_000963837.1
   Rhea 30350; KEGG R00722; MetaNetX MNXR101941

Genes: BE86_RS01975, BE86_RS05245, WP_001065693.1, 868191.3.620_17.peg, WP_001220233.1, BE86_RS21965, BE86_RS04570, WP_000281680.1, BE86_RS08375, WP_001269519.1, BE86_RS23765, WP_000917117.1, BE86_RS08460, 868191.3.3231.peg, 868191.3.4973.peg, WP_001060244.1, BE86_RS14170, BE86_RS24015, BE86_RS01970, BE86_RS08470, BE86_RS09980, BE86_RS07685, WP_000207683.1, BE86_RS13730, WP_001295424.1, WP_000808376.1, BE86_RS09875, WP_000125016.1, BE86_RS19800, WP_000567490.1, BE86_RS16385, WP_001234767.1, BE86_RS13735, BE86_RS05350, BE86_RS02735, WP_001295237.1, BE86_RS18840, WP_001257000.1, WP_000068079.1, BE86_RS18095, WP_001173673.1, BE86_RS24330, WP_000084573.1, WP_000224877.1, 868191.3.224.peg, 868191.3.3003_17.peg, BE86_RS24120, BE86_RS12810, BE86_RS21950, WP_001299253.1, BE86_RS04710, BE86_RS22885, BE86_RS09500, BE86_RS09495, BE86_RS09490, 868191.3.3002_19.peg, BE86_RS11155, WP_000963837.1, 868191.3.3014_16.peg, BE86_RS21935, WP_000057094.1, BE86_RS09965, BE86_RS05340, BE86_RS11660, BE86_RS12480, BE86_RS10495, BE86_RS10505, BE86_RS10500, BE86_RS12485, BE86_RS01865, 868191.3.3232_9.peg, 868191.3.3233_10.peg, 868191.3.3341_20.peg, BE86_RS14010